251226_iABA974_updated_ETC (AzizBenA/iABA974_SoF1_GEM): Xenobiotic tolerance
Organism: an organism or community that the file does not name
9 reactions and 6 genes.
The model file names no subsystems; reactions are grouped by the subsystem or pathway that their identifiers have in BiGG, VMH, KEGG or MetaCyc, so a group may be only a fragment of its pathway.

reaction | equation | compartment | EC | gene rule | PMID
TNT nitroreductase 4 Hydroxylamino 2 6 dinitrotoluene | H+ + 2 NADPH + 2 4 6 Trinitrotoluene → 4 Hydroxylamino 2 6 dinitrotoluene + H2O + 2 NADP+ | cytosol | - | AAFOLC_06640 or AAFOLC_11020 or AAFOLC_19150 | -
2 4 6 dinitrotoluene meisenheimer dihydrideTNT derived hydroxylamines condensation | 4 Hydroxylamino 2 6 dinitrotoluene + 2 4 6 trinitrotoluene Meisenheimer dihydride complex → N N bis 3 5 dinitrotolyl amine + H2O + Nitrite | cytosol | - | none (spontaneous) | -
N N bis 3 5 dinitrotolyl  amine extrusion pump | N N bis 3 5 dinitrotolyl amine [cytosol] + H+ [periplasm] → N N bis 3 5 dinitrotolyl amine [extracellular space] + H+ [cytosol] | several | - | AAFOLC_06175 and AAFOLC_06180 and AAFOLC_18195 | -
TNT nitroreductase 2 Hydroxylamino 4 6 dinitrotoluene | H+ + 2 NADPH + 2 4 6 Trinitrotoluene → 2 Hydroxylamino 4 6 dinitrotoluene + H2O + 2 NADP+ | cytosol | - | AAFOLC_06640 or AAFOLC_19150 | -
2 4 6 dinitrotoluene meisenheimer dihydrideTNT derived hydroxylamines condensation | 2 Hydroxylamino 4 6 dinitrotoluene + 2 4 6 trinitrotoluene Meisenheimer dihydride complex → N 2 methyl 3 5 dinitrophenyl 4 methyl 3 5 dinitroaniline + H2O + Nitrite | cytosol | - | none (spontaneous) | -
N  2 methyl 3 5 dinitrophenyl  4 methyl 3 5 dinitroaniline extrusion pump | N 2 methyl 3 5 dinitrophenyl 4 methyl 3 5 dinitroaniline [cytosol] + H+ [periplasm] → N 2 methyl 3 5 dinitrophenyl 4 methyl 3 5 dinitroaniline [extracellular space] + H+ [cytosol] | several | - | AAFOLC_06175 and AAFOLC_06180 and AAFOLC_18195 | -
TNT nitroreductase Meisenheimer monohydride complex forming | H+ + NADPH + 2 2 4 6 Trinitrotoluene → NADP+ + 2 2 4 6 Trinitrotoluene Meisenheimer monohydride complex | cytosol | - | AAFOLC_06640 | -
TNT nitroreductase Meisenheimer dihydride complex forming | H+ + NADPH + 2 2 4 6 Trinitrotoluene Meisenheimer monohydride complex → NADP+ + 2 2 4 6 trinitrotoluene Meisenheimer dihydride complex | cytosol | - | AAFOLC_06640 | -
2 4 6 trinitrotoluene extrusion pump | H+ [periplasm] + 2 4 6 Trinitrotoluene [cytosol] → H+ [cytosol] + 2 4 6 Trinitrotoluene [extracellular space] | several | - | AAFOLC_06175 and AAFOLC_06180 and AAFOLC_18195 | -

Genes: AAFOLC_06175, AAFOLC_06180, AAFOLC_18195, AAFOLC_06640, AAFOLC_11020, AAFOLC_19150